Path2Models BMID000000141364: Phosphonate and phosphinate metabolism
Organism: Corynebacterium diphtheriae (strain 31A)
2 reactions and 2 genes.
The model assigns no subsystems; reactions are grouped by the KEGG pathway of their KEGG reaction, so a group may be only a fragment of its pathway. Arrows are two-way because the pipeline did not curate directions.

1. Phosphonoacetate phosphonohydrolase (MNXR6705_i), EC 3.11.1.2
   H2O + hydrogen phosphonatoacetate(2-) <-> H(+) + acetate + phosphate  (intracellular)
   Genes: CD31A_1135
   KEGG R00318

2. acetyl-CoA:demethylphosphinothricin N-acetyltransferase (MNXR18463_i), EC 2.3.1.-
   H(+) + CoA + N-acetyl demethylphosphinothricin <-> acetyl-CoA(4-) + demethyl-phosphinothricin  (intracellular)
   Genes: CD31A_0938
   KEGG R08871